One subsystem of BC01_53 (blhansen/GEM_method_review), a genome-scale metabolic model of an organism or community that the file does not name: 4 reactions and 12 genes.
The model file names no subsystems; reactions are grouped by the subsystem or pathway that their identifiers have in BiGG, VMH, KEGG or MetaCyc, so a group may be only a fragment of its pathway.

1. Pyrophosphate phosphohydrolase EC:3.6.1.1
   water + diphosphate(3-) -> proton + 2 hydrogenphosphate  (peroxisome)
   Genes: HGNC:28883 or HGNC:30042 or HGNC:9226

2. Adenosine 5-monophosphate phosphohydrolase Purine metabolism EC:3.1.3.5
   AMP(2-) + water -> adenosine + hydrogenphosphate  (mitochondrion)
   Genes: HGNC:15769 or HGNC:17144 or HGNC:17818 or HGNC:17820 or HGNC:17819 or HGNC:38831 or HGNC:8021 or HGNC:8022

3. AMP:pyrophosphate phosphoribosyltransferase Purine metabolism EC:2.4.2.7, EC 2.4.2.8
   AMP(2-) + diphosphate(3-) <-> adenine + 5-O-phosphonato-alpha-D-ribofuranosyl diphosphate(5-)  (extracellular space)
   Genes: HGNC:626

4. Facilitated diffusion
   ATP(4-) [cytoplasm] + hydrogenphosphate [mitochondrion] -> ATP(4-) [mitochondrion] + hydrogenphosphate [cytoplasm]

Genes: HGNC:28883, HGNC:30042, HGNC:9226, HGNC:15769, HGNC:17144, HGNC:17818, HGNC:17820, HGNC:17819, HGNC:38831, HGNC:8021, HGNC:8022, HGNC:626

Subsystem: Purine catabolism